Microbial metabolism in diverse environments - Pectobacterium polonicum (part 2 of 2)
KEGG pathway ppoo01120
Organism: Pectobacterium polonicum (Prokaryotes > Bacteria > Enterobacteria > Pectobacterium)
The steps and any description are KEGG's general ones. This genome's genes are matched to them by orthology.
Only part of this genome's gene assignments is listed here.

Further reactions:
Pyruvate <=> Acetyl-CoA. Pyruvate + CoA + NAD+ <=> Acetyl-CoA + CO2 + NADH + H+ (R00209, EC 1.2.1.104). Catalysed by pyruvate dehydrogenase E1 component: aceE (LW347_18120); dihydrolipoyl dehydrogenase: lpdA (LW347_18110); pyruvate dehydrogenase E2 component (dihydrolipoyllysine-residue acetyltransferase): aceF (LW347_18115).
Pyruvate <=> Acetyl-CoA. Acetyl-CoA + Formate <=> CoA + Pyruvate (R00212, EC 2.3.1.54). Catalysed by formate C-acetyltransferase: pflB (LW347_09045).
Succinate semialdehyde <=> Succinate. Succinate semialdehyde + NAD+ + H2O <=> Succinate + NADH + H+ (R00713, EC 1.2.1.16). Catalysed by succinate-semialdehyde dehydrogenase / glutarate-semialdehyde dehydrogenase: LW347_11430.
Succinate semialdehyde <=> Succinate. Succinate semialdehyde + NADP+ + H2O <=> Succinate + NADPH + H+ (R00714, EC 1.2.1.16, 1.2.1.79). Catalysed by succinate-semialdehyde dehydrogenase / glutarate-semialdehyde dehydrogenase: LW347_11430.
L-Glutamate <=> L-Glutamine. 2 L-Glutamate + NADP+ <=> L-Glutamine + 2-Oxoglutarate + NADPH + H+ (R00114, EC 1.4.1.13). Catalysed by glutamate synthase (NADPH) large chain: gltB; glutamate synthase (NADPH) small chain: LW347_01825.
2-Oxoglutarate <=> Succinyl-CoA. 2-Oxoglutarate + CoA + NAD+ <=> Succinyl-CoA + CO2 + NADH + H+ (R08549, EC 1.2.1.105). Catalysed by 2-oxoglutarate dehydrogenase E1 component: sucA (LW347_06810); dihydrolipoyl dehydrogenase: lpdA; 2-oxoglutarate dehydrogenase E2 component (dihydrolipoamide succinyltransferase): odhB (LW347_06815).
4-Aminobutanoate <=> Succinate semialdehyde. 4-Aminobutanoate + 2-Oxoglutarate <=> Succinate semialdehyde + L-Glutamate (R01648, EC 2.6.1.19). Catalysed by 4-aminobutyrate aminotransferase: LW347_11435.
L-Glutamate <=> L-Glutamyl-tRNA(Glu). tRNA(Glu) + L-Glutamate + ATP <=> L-Glutamyl-tRNA(Glu) + Diphosphate + AMP (R05578, EC 6.1.1.17). Catalysed by glutamyl-tRNA synthetase: gltX (LW347_15695).
L-Glutamyl-tRNA(Glu) <=> (S)-4-Amino-5-oxopentanoate. L-Glutamyl-tRNA(Glu) + NADPH + H+ <=> (S)-4-Amino-5-oxopentanoate + tRNA(Glu) + NADP+ (R04109, EC 1.2.1.70). Catalysed by glutamyl-tRNA reductase: hemA (LW347_10915).
(S)-4-Amino-5-oxopentanoate <=> 5-Aminolevulinate. 5-Aminolevulinate <=> (S)-4-Amino-5-oxopentanoate (R02272, EC 5.4.3.8). Catalysed by glutamate-1-semialdehyde 2,1-aminomutase: hemL (LW347_15800).
5-Aminolevulinate <=> Porphobilinogen. 2 5-Aminolevulinate <=> Porphobilinogen + 2 H2O (R00036, EC 4.2.1.24). Catalysed by porphobilinogen synthase: hemB (LW347_01170).
Porphobilinogen <=> Hydroxymethylbilane. 4 Porphobilinogen + H2O <=> Hydroxymethylbilane + 4 Ammonia (R00084, EC 2.5.1.61). Catalysed by hydroxymethylbilane synthase: hemC (LW347_20325).
Hydroxymethylbilane <=> Uroporphyrinogen III. Hydroxymethylbilane <=> Uroporphyrinogen III + H2O (R03165, EC 4.2.1.75). Catalysed by uroporphyrinogen-III synthase: hemD (LW347_20330).
Uroporphyrinogen III <=> Precorrin 2. 2 S-Adenosyl-L-methionine + Uroporphyrinogen III <=> 2 S-Adenosyl-L-homocysteine + Precorrin 2 (R03194, EC 2.1.1.107). Catalysed by uroporphyrin-III C-methyltransferase / precorrin-2 dehydrogenase / sirohydrochlorin ferrochelatase: cysG (LW347_17060), cysG (LW347_19705); uroporphyrin-III C-methyltransferase: cobA (LW347_13990); uroporphyrin-III C-methyltransferase: hemX (LW347_20335).
Precorrin 2 <=> Sirohydrochlorin. Precorrin 2 + NAD+ <=> Sirohydrochlorin + NADH + H+ (R03947, EC 1.3.1.76). Catalysed by uroporphyrin-III C-methyltransferase / precorrin-2 dehydrogenase / sirohydrochlorin ferrochelatase: cysG.
Isocitrate <=> Glyoxylate. Isocitrate <=> Succinate + Glyoxylate (R00479, EC 4.1.3.1). Catalysed by isocitrate/methylisocitrate lyase: aceA.
3-Phospho-D-glycerate <=> 3-Phosphonooxypyruvate. 3-Phospho-D-glycerate + NAD+ <=> 3-Phosphonooxypyruvate + NADH + H+ (R01513, EC 1.1.1.95). Catalysed by D-3-phosphoglycerate dehydrogenase / 2-oxoglutarate reductase: serA (LW347_18670).
D-Ribose 5-phosphate <=> 5-Phospho-alpha-D-ribose 1-diphosphate. ATP + D-Ribose 5-phosphate <=> AMP + 5-Phospho-alpha-D-ribose 1-diphosphate (R01049, EC 2.7.6.1). Catalysed by ribose-phosphate pyrophosphokinase: prs (LW347_10930).
D-Lysine <=> 6-Amino-2-oxohexanoate. D-Lysine + 2-Oxo acid <=> 6-Amino-2-oxohexanoate + D-Amino acid (R02851, EC 2.6.1.21). Catalysed by D-alanine transaminase: LW347_14640.
L-Serine <=> O-Acetyl-L-serine. L-Serine + Acetyl-CoA <=> O-Acetyl-L-serine + CoA (R00586, EC 2.3.1.30). Catalysed by serine O-acetyltransferase: LW347_02455, cysE (LW347_20725).
Hydrogen sulfide + O-Acetyl-L-serine <=> Acetate + L-Cysteine. O-Acetyl-L-serine + Hydrogen sulfide <=> L-Cysteine + Acetate (R00897, EC 2.5.1.47). Catalysed by cysteine synthase: cysK (LW347_04240), LW347_05905.
L-Serine <=> 5,10-Methylenetetrahydromethanopterin. L-Serine + 5,6,7,8-Tetrahydromethanopterin <=> 5,10-Methylenetetrahydromethanopterin + Glycine + H2O (R09099, EC 2.1.2.1). Catalysed by glycine hydroxymethyltransferase: LW347_15480, LW347_19525.
2-Phospho-D-glycerate <=> 3-Phospho-D-glycerate (R01518, EC 5.4.2.11). Catalysed by 2,3-bisphosphoglycerate-dependent phosphoglycerate mutase: gpmA (LW347_06940); 2,3-bisphosphoglycerate-dependent phosphoglycerate mutase: gpmB (LW347_18630).
alpha-D-Glucose 6-phosphate <=> beta-D-Fructose 6-phosphate (R02740, EC 5.3.1.9). Catalysed by glucose-6-phosphate isomerase: pgi.
4-Hydroxybenzoate <=> Phenol. 4-Hydroxybenzoate <=> Phenol + CO2 (R01238, EC 4.1.1.61). Catalysed by flavin prenyltransferase: LW347_14295.
S-(Hydroxymethyl)glutathione <=> S-Formylglutathione. S-(Hydroxymethyl)glutathione + NAD+ <=> S-Formylglutathione + NADH + H+ (R06983, EC 1.1.1.284). Catalysed by S-(hydroxymethyl)glutathione dehydrogenase / alcohol dehydrogenase: LW347_08710.
S-Formylglutathione <=> Formate. S-Formylglutathione + H2O <=> Formate + Glutathione (R00527, EC 3.1.2.12). Catalysed by S-formylglutathione hydrolase: fghA (LW347_08705).
D-Gluconic acid <=> 6-Phospho-D-gluconate. ATP + D-Gluconic acid <=> ADP + 6-Phospho-D-gluconate (R01737, EC 2.7.1.12). Catalysed by gluconokinase: LW347_20120.
D-Gluconic acid <=> 2-Keto-D-gluconic acid. D-Gluconic acid + NADP+ <=> 2-Keto-D-gluconic acid + NADPH + H+ (R01739, EC 1.1.1.215). Catalysed by glyoxylate/hydroxypyruvate/2-ketogluconate reductase: ghrB.
2-Dehydro-3-deoxy-D-gluconate <=> (4S)-4,6-Dihydroxy-2,5-dioxohexanoate. 2-Dehydro-3-deoxy-D-gluconate + NAD+ <=> (4S)-4,6-Dihydroxy-2,5-dioxohexanoate + NADH + H+ (R01542, EC 1.1.1.127). Catalysed by 2-dehydro-3-deoxy-D-gluconate 5-dehydrogenase: kduD (LW347_09985).
3-Hydroxypimeloyl-CoA <=> 3-Oxopimeloyl-CoA. 3-Hydroxypimeloyl-CoA + NAD+ <=> 3-Oxopimeloyl-CoA + NADH + H+ (R05305, EC 1.1.1.35). Catalysed by 3-hydroxyacyl-CoA dehydrogenase / enoyl-CoA hydratase / 3-hydroxybutyryl-CoA epimerase: fadJ; 3-hydroxyacyl-CoA dehydrogenase / enoyl-CoA hydratase / 3-hydroxybutyryl-CoA epimerase / enoyl-CoA isomerase: fadB.
3-Oxopimeloyl-CoA <=> Glutaryl-CoA. 3-Oxopimeloyl-CoA + CoA <=> Glutaryl-CoA + Acetyl-CoA (R05586, EC 2.3.1.16). Catalysed by acetyl-CoA acyltransferase: fadA, fadI.
Ammonia <=> L-Glutamine. ATP + L-Glutamate + Ammonia <=> ADP + Orthophosphate + L-Glutamine (R00253, EC 6.3.1.2). Catalysed by glutamine synthetase: glnA (LW347_21450).
Allantoate <=> (S)-Ureidoglycine. Allantoate + H2O <=> (S)-Ureidoglycine + Ammonia + CO2 (R02423, EC 3.5.3.9). Catalysed by allantoate deiminase: hpxK (LW347_16730).
3'-Phosphoadenylyl sulfate <=> Adenylyl sulfate. 3'-Phosphoadenylyl sulfate + H2O <=> Adenylyl sulfate + Orthophosphate (R00508, EC 3.1.3.7). Catalysed by 3'(2'), 5'-bisphosphate nucleotidase: cysQ (LW347_17350).
O-Succinyl-L-homoserine + Hydrogen sulfide <=> L-Homocysteine + Succinate (R01288, EC 2.5.1.48). Catalysed by cystathionine gamma-synthase: metB (LW347_00910).
Thiosulfate <=> Sulfite. Thiosulfate + Cyanide ion <=> Sulfite + Thiocyanate (R01931, EC 2.8.1.1). Catalysed by thiosulfate/3-mercaptopyruvate sulfurtransferase: LW347_04395, sseA (LW347_15370); thiosulfate sulfurtransferase: glpE (LW347_20025).
O-Phospho-L-serine <=> L-Serine. O-Phospho-L-serine + H2O <=> L-Serine + Orthophosphate (R00582, EC 3.1.3.3). Catalysed by phosphoserine phosphatase: serB (LW347_02715).
(R)-Lactate <=> Pyruvate. (R)-Lactate + NAD+ <=> Pyruvate + NADH + H+ (R00704, EC 1.1.1.28). Catalysed by D-lactate dehydrogenase: LW347_11680.
Ethanol <=> Acetaldehyde. Ethanol + NADP+ <=> Acetaldehyde + NADPH + H+ (R00746, EC 1.1.1.2). Catalysed by alcohol/geraniol dehydrogenase (NADP+): LW347_15195; alcohol dehydrogenase (NADP+): LW347_18985.
Ethanol <=> Acetaldehyde. Ethanol + NAD+ <=> Acetaldehyde + NADH + H+ (R00754, EC 1.1.1.1). Catalysed by S-(hydroxymethyl)glutathione dehydrogenase / alcohol dehydrogenase: LW347_08710; acetaldehyde dehydrogenase / alcohol dehydrogenase: adhE; alcohol dehydrogenase, propanol-preferring: adhP (LW347_15205).
D-Fructose 1-phosphate <=> Glycerone phosphate. D-Fructose 1-phosphate <=> Glycerone phosphate + D-Glyceraldehyde (R02568, EC 4.1.2.13). Catalysed by fructose-bisphosphate aldolase, class II: LW347_01960, LW347_01965, fbaA.
D-Glucose 1-phosphate <=> alpha-D-Glucose. D-Glucose 1-phosphate + H2O <=> alpha-D-Glucose + Orthophosphate (R00947, EC 3.1.3.10). Catalysed by glucose-1-phosphatase: yihX (LW347_21440).
alpha-D-Glucose <=> beta-D-Glucose (R01602, EC 5.1.3.3). Catalysed by aldose 1-epimerase: galM (LW347_06970).
beta-D-Glucose <=> beta-D-Glucose 6-phosphate. ATP + beta-D-Glucose <=> ADP + beta-D-Glucose 6-phosphate (R01600, EC 2.7.1.2). Catalysed by glucokinase: glk (LW347_07035).
alpha-D-Glucose <=> alpha-D-Glucose 6-phosphate. ATP + alpha-D-Glucose <=> ADP + alpha-D-Glucose 6-phosphate (R01786, EC 2.7.1.2). Catalysed by glucokinase: glk.
D-Glucose 1-phosphate <=> alpha-D-Glucose 6-phosphate (R00959, EC 5.4.2.2). Catalysed by phosphoglucomutase: pgm (LW347_06700).
Butanal <=> Butanoyl-CoA. Butanal + CoA + NAD+ <=> Butanoyl-CoA + NADH + H+ (R01172, EC 1.2.1.10). Catalysed by acetaldehyde dehydrogenase / alcohol dehydrogenase: adhE.
2,4,6/3,5-Pentahydroxycyclohexanone <=> 3D-3,5/4-Trihydroxycyclohexane-1,2-dione. 2,4,6/3,5-Pentahydroxycyclohexanone <=> 3D-3,5/4-Trihydroxycyclohexane-1,2-dione + H2O (R02782, EC 4.2.1.44). Catalysed by inosose dehydratase: iolE (LW347_07320).
2-Deoxy-5-keto-D-gluconic acid <=> 2-Deoxy-5-keto-D-gluconic acid 6-phosphate. 2-Deoxy-5-keto-D-gluconic acid + ATP <=> 2-Deoxy-5-keto-D-gluconic acid 6-phosphate + ADP (R05661, EC 2.7.1.92). Catalysed by 5-dehydro-2-deoxygluconokinase: iolC (LW347_07315).
Benzoyl phosphate <=> Benzoate. Benzoyl phosphate + H2O <=> Benzoate + Orthophosphate (R01421, EC 3.6.1.7). Catalysed by acylphosphatase: yccX (LW347_12900).
D-Glucuronate <=> D-Fructuronate (R01482, EC 5.3.1.12). Catalysed by glucuronate isomerase: uxaC.
Pyridoxamine <=> Pyridoxal. Pyridoxamine + H2O + Oxygen <=> Pyridoxal + Ammonia + Hydrogen peroxide (R01710, EC 1.4.3.5). Catalysed by pyridoxamine 5'-phosphate oxidase: pdxH (LW347_12025).
Pyridoxine <=> Pyridoxal. Pyridoxine + Oxygen <=> Pyridoxal + Hydrogen peroxide (R01711, EC 1.4.3.5). Catalysed by pyridoxamine 5'-phosphate oxidase: pdxH.
L-Homoserine <=> O-Phospho-L-homoserine. ATP + L-Homoserine <=> ADP + O-Phospho-L-homoserine (R01771, EC 2.7.1.39). Catalysed by homoserine kinase: thrB (LW347_18600); homoserine kinase type II: LW347_07875.
O-Phospho-L-homoserine <=> L-Threonine. O-Phospho-L-homoserine + H2O <=> L-Threonine + Orthophosphate (R01466, EC 4.2.3.1). Catalysed by threonine synthase: thrC (LW347_18595).
L-Homoserine <=> L-Aspartate 4-semialdehyde. L-Homoserine + NAD+ <=> L-Aspartate 4-semialdehyde + NADH + H+ (R01773, EC 1.1.1.3). Catalysed by bifunctional aspartokinase / homoserine dehydrogenase 1: thrA; bifunctional aspartokinase / homoserine dehydrogenase 2: LW347_00915.
L-Homoserine <=> L-Aspartate 4-semialdehyde. L-Homoserine + NADP+ <=> L-Aspartate 4-semialdehyde + NADPH + H+ (R01775, EC 1.1.1.3). Catalysed by bifunctional aspartokinase / homoserine dehydrogenase 1: thrA; bifunctional aspartokinase / homoserine dehydrogenase 2: LW347_00915.
L-Homoserine <=> O-Succinyl-L-homoserine. Succinyl-CoA + L-Homoserine <=> CoA + O-Succinyl-L-homoserine (R01777, EC 2.3.1.46). Catalysed by homoserine O-acetyltransferase/O-succinyltransferase: LW347_02265; homoserine O-succinyltransferase/O-acetyltransferase: metA (LW347_19215).
Pectin <=> Pectate. Pectin + n H2O <=> n Methanol + Pectate (R02362, EC 3.1.1.11). Catalysed by pectinesterase: LW347_15495, LW347_21080.
Pectate <=> 4-(4-Deoxy-alpha-D-gluc-4-enuronosyl)-D-galacturonate. Pectate <=> 4-(4-Deoxy-alpha-D-gluc-4-enuronosyl)-D-galacturonate + Pectate (R02361, EC 4.2.2.2). Catalysed by pectate lyase: LW347_11165, LW347_14615, LW347_19640.
L-Rhamnose <=> L-Rhamnulose (R02437, EC 5.3.1.14). Catalysed by L-rhamnose isomerase: LW347_02555.
L-Rhamnulose <=> L-Rhamnulose 1-phosphate. ATP + L-Rhamnulose <=> ADP + L-Rhamnulose 1-phosphate (R03014, EC 2.7.1.5). Catalysed by rhamnulokinase: rhaB (LW347_02560).
L-Rhamnulose 1-phosphate <=> (S)-Lactaldehyde + Glycerone phosphate. L-Rhamnulose 1-phosphate <=> Glycerone phosphate + (S)-Lactaldehyde (R02263, EC 4.1.2.19). Catalysed by rhamnulose-1-phosphate aldolase: rhaD (LW347_02550).
(S)-Lactaldehyde <=> (S)-Lactate. (S)-Lactaldehyde + NAD+ + H2O <=> (S)-Lactate + NADH + H+ (R01446, EC 1.2.1.22). Catalysed by lactaldehyde dehydrogenase / glycolaldehyde dehydrogenase: aldA.
N-Succinyl-LL-2,6-diaminoheptanedioate <=> LL-2,6-Diaminoheptanedioate. N-Succinyl-LL-2,6-diaminoheptanedioate + H2O <=> Succinate + LL-2,6-Diaminoheptanedioate (R02734, EC 3.5.1.18). Catalysed by succinyl-diaminopimelate desuccinylase: dapE (LW347_06450), LW347_13810.
LL-2,6-Diaminoheptanedioate <=> meso-2,6-Diaminoheptanedioate (R02735, EC 5.1.1.7). Catalysed by diaminopimelate epimerase: dapF (LW347_20300).
meso-2,6-Diaminoheptanedioate <=> L-Lysine. meso-2,6-Diaminoheptanedioate <=> L-Lysine + CO2 (R00451, EC 4.1.1.20). Catalysed by diaminopimelate decarboxylase: lysA (LW347_17610).
Oxamate + Carbamoyl phosphate <=> Oxalureate. Carbamoyl phosphate + Oxamate <=> Orthophosphate + Oxalureate (R02937, EC 2.1.3.5). Catalysed by oxamate carbamoyltransferase: LW347_16775.
D-Fructose <=> D-Fructose 1-phosphate. Protein N(pi)-phospho-L-histidine + D-Fructose <=> Protein histidine + D-Fructose 1-phosphate (R03232, EC 2.7.1.202). Catalysed by fructose PTS system EIIA component: LW347_01980; fructose PTS system EIIB component: LW347_01975; fructose PTS system EIIBC or EIIC component: LW347_01970, fruA (LW347_08645).
2-Carboxy-2,5-dihydro-5-oxofuran-2-acetate <=> 3-Carboxy-cis,cis-muconate (R03307, EC 5.5.1.2). Catalysed by 3-carboxy-cis,cis-muconate cycloisomerase: LW347_07960.
D-Allose <=> D-Allose 6-phosphate. ATP + D-Allose <=> ADP + D-Allose 6-phosphate (R03576, EC 2.7.1.55). Catalysed by allose kinase: alsK (LW347_18000).
D-Allose 6-phosphate <=> D-Allulose 6-phosphate (R09030, EC 5.3.1.6). Catalysed by ribose 5-phosphate isomerase B: LW347_04085.
D-Allulose 6-phosphate <=> D-Fructose 6-phosphate (R09031, EC 5.1.3.-). Catalysed by D-allulose-6-phosphate 3-epimerase: LW347_18005.
Geraniol <=> Geranial. Geraniol + NADP+ <=> Geranial + NADPH + H+ (R03581, EC 1.1.1.183). Catalysed by alcohol/geraniol dehydrogenase (NADP+): LW347_15195.
7-Methyl-3-oxo-6-octenoyl-CoA <=> 5-Methylhex-4-enoyl-CoA + Acetyl-CoA. 7-Methyl-3-oxo-6-octenoyl-CoA + CoA <=> 5-Methylhex-4-enoyl-CoA + Acetyl-CoA (R08091, EC 2.3.1.16). Catalysed by acetyl-CoA acyltransferase: fadA, fadI.
(2E)-5-Methylhexa-2,4-dienoyl-CoA <=> 3-Hydroxy-5-methylhex-4-enoyl-CoA. (2E)-5-Methylhexa-2,4-dienoyl-CoA + H2O <=> 3-Hydroxy-5-methylhex-4-enoyl-CoA (R08093, EC 4.2.1.17). Catalysed by 3-hydroxyacyl-CoA dehydrogenase / enoyl-CoA hydratase / 3-hydroxybutyryl-CoA epimerase: fadJ; 3-hydroxyacyl-CoA dehydrogenase / enoyl-CoA hydratase / 3-hydroxybutyryl-CoA epimerase / enoyl-CoA isomerase: fadB.
3-Hydroxy-5-methylhex-4-enoyl-CoA <=> 5-Methyl-3-oxo-4-hexenoyl-CoA. 3-Hydroxy-5-methylhex-4-enoyl-CoA + NAD+ <=> 5-Methyl-3-oxo-4-hexenoyl-CoA + NADH + H+ (R08094, EC 1.1.1.35). Catalysed by 3-hydroxyacyl-CoA dehydrogenase / enoyl-CoA hydratase / 3-hydroxybutyryl-CoA epimerase: fadJ; 3-hydroxyacyl-CoA dehydrogenase / enoyl-CoA hydratase / 3-hydroxybutyryl-CoA epimerase / enoyl-CoA isomerase: fadB.
5-Methyl-3-oxo-4-hexenoyl-CoA <=> 3-Methylcrotonyl-CoA. 5-Methyl-3-oxo-4-hexenoyl-CoA + CoA <=> 3-Methylcrotonyl-CoA + Acetyl-CoA (R08095, EC 2.3.1.16). Catalysed by acetyl-CoA acyltransferase: fadA, fadI.
O-Phospho-L-serine <=> 3-Phosphonooxypyruvate. O-Phospho-L-serine + 2-Oxoglutarate <=> 3-Phosphonooxypyruvate + L-Glutamate (R04173, EC 2.6.1.52). Catalysed by phosphoserine aminotransferase: serC (LW347_09060).
2,3,4,5-Tetrahydrodipicolinate <=> (2S,4S)-4-Hydroxy-2,3,4,5-tetrahydrodipicolinate. 2,3,4,5-Tetrahydrodipicolinate + NAD+ + H2O <=> (2S,4S)-4-Hydroxy-2,3,4,5-tetrahydrodipicolinate + NADH + H+ (R04198, EC 1.17.1.8). Catalysed by 4-hydroxy-tetrahydrodipicolinate reductase: dapB (LW347_18510).
2,3,4,5-Tetrahydrodipicolinate <=> (2S,4S)-4-Hydroxy-2,3,4,5-tetrahydrodipicolinate. 2,3,4,5-Tetrahydrodipicolinate + NADP+ + H2O <=> (2S,4S)-4-Hydroxy-2,3,4,5-tetrahydrodipicolinate + NADPH + H+ (R04199, EC 1.17.1.8). Catalysed by 4-hydroxy-tetrahydrodipicolinate reductase: dapB.
2,3,4,5-Tetrahydrodipicolinate <=> N-Succinyl-2-L-amino-6-oxoheptanedioate. Succinyl-CoA + 2,3,4,5-Tetrahydrodipicolinate + H2O <=> CoA + N-Succinyl-2-L-amino-6-oxoheptanedioate (R04365, EC 2.3.1.117). Catalysed by 2,3,4,5-tetrahydropyridine-2,6-dicarboxylate N-succinyltransferase: dapD (LW347_05360).
trans-3-Chloro-2-propene-1-ol <=> trans-3-Chloroallyl aldehyde. trans-3-Chloro-2-propene-1-ol + NAD+ <=> trans-3-Chloroallyl aldehyde + NADH + H+ (R05233, EC 1.1.1.1). Catalysed by S-(hydroxymethyl)glutathione dehydrogenase / alcohol dehydrogenase: LW347_08710; acetaldehyde dehydrogenase / alcohol dehydrogenase: adhE; alcohol dehydrogenase, propanol-preferring: adhP.
cis-3-Chloro-2-propene-1-ol <=> cis-3-Chloroallyl aldehyde. cis-3-Chloro-2-propene-1-ol + NAD+ <=> cis-3-Chloroallyl aldehyde + NADH + H+ (R05234, EC 1.1.1.1). Catalysed by S-(hydroxymethyl)glutathione dehydrogenase / alcohol dehydrogenase: LW347_08710; acetaldehyde dehydrogenase / alcohol dehydrogenase: adhE; alcohol dehydrogenase, propanol-preferring: adhP.
Benzoylacetyl-CoA <=> Benzoyl-CoA. Benzoylacetyl-CoA + CoA <=> Benzoyl-CoA + Acetyl-CoA (R05506, EC 2.3.1.16). Catalysed by acetyl-CoA acyltransferase: fadA, fadI.
Urea-1-carboxylate <=> CO2. Urea-1-carboxylate + H2O <=> 2 CO2 + 2 Ammonia (R00005, EC 3.5.1.54). Catalysed by allophanate hydrolase: atzF (LW347_11140).
D-Mannonate <=> 2-Dehydro-3-deoxy-D-gluconate. D-Mannonate <=> 2-Dehydro-3-deoxy-D-gluconate + H2O (R05606, EC 4.2.1.8). Catalysed by mannonate dehydratase: uxuA (LW347_00035).
1-Hydroxymethylnaphthalene <=> 1-Naphthaldehyde. 1-Hydroxymethylnaphthalene + NAD+ <=> 1-Naphthaldehyde + NADH + H+ (R06917, EC 1.1.1.1). Catalysed by S-(hydroxymethyl)glutathione dehydrogenase / alcohol dehydrogenase: LW347_08710; acetaldehyde dehydrogenase / alcohol dehydrogenase: adhE; alcohol dehydrogenase, propanol-preferring: adhP.
(2-Naphthyl)methanol <=> 2-Naphthaldehyde. (2-Naphthyl)methanol + NAD+ <=> 2-Naphthaldehyde + NADH + H+ (R06927, EC 1.1.1.1). Catalysed by S-(hydroxymethyl)glutathione dehydrogenase / alcohol dehydrogenase: LW347_08710; acetaldehyde dehydrogenase / alcohol dehydrogenase: adhE; alcohol dehydrogenase, propanol-preferring: adhP.
3-Hydroxy-5-oxohexanoate <=> 3-Hydroxy-5-oxohexanoyl-CoA. 3-Hydroxy-5-oxohexanoate + Acetyl-CoA <=> 3-Hydroxy-5-oxohexanoyl-CoA + Acetate (R07832, EC 2.8.3.8). Catalysed by acetate CoA/acetoacetate CoA-transferase alpha subunit: atoD (LW347_06415); acetate CoA/acetoacetate CoA-transferase beta subunit: LW347_06410.
Trinitrotoluene <=> 4-Hydroxylamino-2,6-dinitrotoluene. Trinitrotoluene + 2 NADPH + 2 H+ <=> 4-Hydroxylamino-2,6-dinitrotoluene + 2 NADP+ + H2O (R08014, EC 1.-.-.-). Catalysed by nitroreductase: nfsA (LW347_08810).
Trinitrotoluene <=> 4-Hydroxylamino-2,6-dinitrotoluene. Trinitrotoluene + 2 NADH + 2 H+ <=> 4-Hydroxylamino-2,6-dinitrotoluene + 2 NAD+ + H2O (R08017, EC 1.-.-.-). Catalysed by nitroreductase: nfsA.
Trinitrotoluene <=> 2-Hydroxylamino-4,6-dinitrotoluene. Trinitrotoluene + 2 NADH + 2 H+ <=> 2-Hydroxylamino-4,6-dinitrotoluene + 2 NAD+ + H2O (R08042, EC 1.-.-.-). Catalysed by nitroreductase: nfsA.
Nerol <=> cis-Citral. Nerol + NADP+ <=> cis-Citral + NADPH + H+ (R08083, EC 1.1.1.183). Catalysed by alcohol/geraniol dehydrogenase (NADP+): LW347_15195.
Methanesulfonic acid <=> Sulfite. Methanesulfonic acid + Reduced FMN + Oxygen <=> FMN + Sulfite + H2O + Formaldehyde (R10206, EC 1.14.14.34, 1.14.14.5). Catalysed by alkanesulfonate monooxygenase: ssuD (LW347_00160).
Oxamate <=> Ammonia + Oxalate. Oxamate + H2O <=> Oxalate + Ammonia (R11617, EC 3.5.1.126). Catalysed by oxamate amidohydrolase: LW347_16765.
3,24-Dioxocholest-4-en-26-oyl-CoA <=> 3-Oxochol-4-en-24-oyl-CoA. 3,24-Dioxocholest-4-en-26-oyl-CoA + CoA <=> 3-Oxochol-4-en-24-oyl-CoA + Propanoyl-CoA (R13467, EC 2.3.1.16). Catalysed by acetyl-CoA acyltransferase: fadA, fadI.
3,22-Dioxochol-4-en-24-oyl-CoA <=> 3-Oxopregnene-20-carboxyl-CoA. 3,22-Dioxochol-4-en-24-oyl-CoA + CoA <=> 3-Oxopregnene-20-carboxyl-CoA + Acetyl-CoA (R13471, EC 2.3.1.16). Catalysed by acetyl-CoA acyltransferase: fadA, fadI.
3-[(3aS,4S,5R,7aS)-5-Hydroxy-7a-methyl-1-oxooctahydro-1H-inden-4-yl]-3-oxopropanoyl-CoA <=> (3aS,4S,5R,7aS)-5-Hydroxy-7a-methyl-1-oxooctahydro-1H-indene-4-carboxyl-CoA + Acetyl-CoA. 3-[(3aS,4S,5R,7aS)-5-Hydroxy-7a-methyl-1-oxooctahydro-1H-inden-4-yl]-3-oxopropanoyl-CoA + CoA <=> (3aS,4S,5R,7aS)-5-Hydroxy-7a-methyl-1-oxooctahydro-1H-indene-4-carboxyl-CoA + Acetyl-CoA (R13479, EC 2.3.1.16). Catalysed by acetyl-CoA acyltransferase: fadA, fadI.
9-Carboxy-6-methyl-3,7-dioxononanoyl-CoA <=> 7-Carboxy-4-methyl-5-oxoheptanoyl-CoA. 9-Carboxy-6-methyl-3,7-dioxononanoyl-CoA + CoA <=> 7-Carboxy-4-methyl-5-oxoheptanoyl-CoA + Acetyl-CoA (R13483, EC 2.3.1.16). Catalysed by acetyl-CoA acyltransferase: fadA, fadI.
Guanidine <=> Carboxyguanidine. ATP + Guanidine + HCO3- <=> ADP + Orthophosphate + Carboxyguanidine (R13626, EC 6.3.4.26). Catalysed by urea/guanidine carboxylase: uca (LW347_11135), uca (LW347_12160).

Other genes on the map:
kduI (LW347_09990): 4-deoxy-L-threo-5-hexosulose-uronate ketol-isomerase [K01815; EC 5.3.1.17]
kduI (LW347_19910): 4-deoxy-L-threo-5-hexosulose-uronate ketol-isomerase [K01815; EC 5.3.1.17]
fdx (LW347_15390): ferredoxin, 2Fe-2S [K04755]

Modules complete in this genome:
Pentose phosphate pathway (Pentose phosphate cycle) (M00004)
Pentose phosphate pathway, oxidative phase, glucose-6P => ribulose-5P (M00006)
Pentose phosphate pathway, non-oxidative phase, fructose-6P => ribose-5P (M00007)
Assimilatory sulfate reduction, sulfate => H2S (M00176)
Assimilatory nitrate reduction, nitrate => ammonia (M00531)
Dissimilatory nitrate reduction, nitrate => ammonia (M00530)
Phosphate acetyltransferase-acetate kinase pathway, acetyl-CoA => acetate (M00579)
CAM (Crassulacean acid metabolism), dark (M00168)

Related pathways:
Glycolysis / Gluconeogenesis; Citrate cycle (TCA cycle); Pentose phosphate pathway; Fructose and mannose metabolism; Ascorbate and aldarate metabolism; Purine metabolism; Glycine, serine and threonine metabolism; Lysine biosynthesis; Lysine degradation; Tyrosine metabolism; Phenylalanine metabolism; Chlorocyclohexane and chlorobenzene degradation; Benzoate degradation; Fluorobenzoate degradation; Inositol phosphate metabolism; Pyruvate metabolism; Toluene degradation; Chloroalkane and chloroalkene degradation; Naphthalene degradation; Aminobenzoate degradation; Glyoxylate and dicarboxylate metabolism; Nitrotoluene degradation; Methane metabolism; Carbon fixation by Calvin cycle; Other carbon fixation pathways; Vitamin B6 metabolism; Nicotinate and nicotinamide metabolism; Atrazine degradation; Pinene, camphor and geraniol degradation; Nitrogen metabolism; Sulfur metabolism; Caprolactam degradation
